105219.63 (emmamglass/ProbioticsAndWomensHealth): Alanine, aspartate and glutamate metabolism
Organism: Ralstonia mannitolilytica
20 reactions and 30 genes.
The model file names no subsystems; reactions are grouped by the subsystem or pathway that their identifiers have in BiGG, VMH, KEGG or MetaCyc, so a group may be only a fragment of its pathway.
The model names genes by KEGG entries, such as hht:F506_08165. These are probably homologs, not this organism's own genes.

1. ASNN, EC 3.5.1.1, 3.5.1.38
   L-Asparagine + H2O -> L-Aspartate + NH3  (cytosol)
   Genes: hht:F506_08165 or oan:Oant_0630 or rmn:TK49_10680 or slau:SLA_1544 or frc:KX01_641

2. L-ASPARTATE-OXIDASE-RXN, EC 1.4.3.16, 1.4.3.2
   H2O + O2 + L-Aspartate -> Oxaloacetate + NH3 + H2O2  (cytosol)
   Genes: rmn:TK49_15530

3. 2-oxoglutarate-glutamate aminotransferase, EC 2.6.1.1
   2-Oxoglutarate + L-Aspartate <-> L-Glutamate + Oxaloacetate  (cytosol)
   Genes: mwo:MWSIV6_0426

4. ALT, EC 2.6.1.2
   2-Oxoglutarate + L-Alanine <-> Pyruvate + L-Glutamate  (cytosol)
   Genes: lhk:LHK_02491 or rmn:TK49_10780

5. (S)-1-Pyrroline-5-Carboxylate:Nadp+ Oxidoreductase, EC 1.5.1.12
   1-Pyrroline-5-carboxylate + 2 H2O + NADP <-> NADPH + L-Glutamate + H+  (cytosol)
   Genes: rmn:TK49_02300

6. 1-Pyrroline-5-Carboxylate Dehydrogenase, EC 1.5.1.12
   2 H2O + NAD + 1-Pyrroline-5-carboxylate <-> NADH + L-Glutamate + H+  (cytosol)
   Genes: rmn:TK49_02300

7. GOGAT, EC 1.4.1.13
   NADP + 2 L-Glutamate <-> NADPH + 2-Oxoglutarate + L-Glutamine + H+  (cytosol)
   Genes: cex:CSE_04160 or rmn:TK49_00460 or rmn:TK49_00465

8. Glutamate Dehydrogenase 2, EC 1.4.1.3, 1.4.1.4
   H2O + NADP + L-Glutamate <-> NADPH + NH3 + 2-Oxoglutarate + H+  (cytosol)
   Genes: cex:CSE_04160 or rmn:TK49_05475 or rmn:TK49_00460 or rmn:TK49_00465

9. L-Glutamate:NAD+ oxidoreductase (deaminating), EC 1.4.1.2, 1.4.1.3, 1.4.1.4
   H2O + NAD + L-Glutamate <-> NADH + NH3 + 2-Oxoglutarate + H+  (cytosol)
   Genes: rmn:TK49_05475

10. 2-Oxoglutaramate amidohydrolase, EC 3.5.1.-, 3.5.1.111, 3.5.1.3
   2-Oxoglutaramate + H2O <-> NH3 + 2-Oxoglutarate  (cytosol)
   Genes: hgn:E6W36_08880

11. Gaba Transaminase, EC 2.6.1.19
   2-Oxoglutarate + GABA <-> L-Glutamate + 4-Oxobutanoate  (cytosol)
   Genes: rmn:TK49_03405

12. Glucosamine--Fructose-6-Phosphate Aminotransferase (Isomerizing), EC 2.6.1.16
   L-Glutamine + D-fructose-6-phosphate <-> L-Glutamate + D-Glucosamine phosphate  (cytosol)
   Genes: red:roselon_00100 or rmn:TK49_03920

13. Succinate-Semialdehyde Dehydrogenase (Nad(P)+), EC 1.2.1.16, 1.2.1.79
   H2O + NADP + 4-Oxobutanoate <-> NADPH + Succinate + 2 H+  (cytosol)
   Genes: rmn:TK49_12840 or rmn:TK49_08215 or rmn:TK49_03410

14. Succinate-semialdehyde dehydrogenase, EC 1.2.1.16, 1.2.1.24
   H2O + NAD + 4-Oxobutanoate <-> NADH + Succinate + 2 H+  (cytosol)
   Genes: rmn:TK49_12840 or rmn:TK49_08215 or rmn:TK49_03410

15. GLUN, EC 3.5.1.2, 3.5.1.38, 6.3.5.4
   L-Glutamine + H2O -> NH3 + L-Glutamate  (cytosol)
   Genes: hht:F506_08165 or rmn:TK49_21750 or rmn:TK49_13175 or rmn:TK49_13165 or haxi:HAALTHF_04080n

16. 2-Oxosuccinamate amidohydrolase, EC 3.5.1.-, 3.5.1.3
   2-Oxosuccinamate + H2O <-> NH3 + Oxaloacetate  (cytosol)
   Genes: hgn:E6W36_08880

17. ARGSS, EC 6.3.4.5
   ATP + L-Aspartate + Citrulline -> PPi + AMP + 2 H+ + L-Argininosuccinate  (cytosol)
   Genes: rmn:TK49_16005

18. 2-(Nomega-L-arginino)succinate arginine-lyase (fumarate-forming), EC 4.3.2.1
   L-Argininosuccinate <-> L-Arginine + Fumarate  (cytosol)
   Genes: cbol:CGC65_22565 or rmn:TK49_15105

19. L-Aspartate ammonia-lyase, EC 3.5.1.38, 4.3.1.1
   L-Aspartate <-> NH3 + Fumarate  (cytosol)
   Genes: caby:Cabys_2095

20. L-Aspartate 4-Carboxy-Lyase (L-Alanine-Forming), EC 4.1.1.12
   L-Aspartate + H+ -> CO2 + L-Alanine  (cytosol)
   Genes: rmn:TK49_17160

Genes: hht:F506_08165, oan:Oant_0630, rmn:TK49_10680, slau:SLA_1544, frc:KX01_641, rmn:TK49_21750, rmn:TK49_13175, rmn:TK49_13165, haxi:HAALTHF_04080n, rmn:TK49_15530, mwo:MWSIV6_0426, lhk:LHK_02491, rmn:TK49_10780, rmn:TK49_02300, rmn:TK49_12840, rmn:TK49_08215, rmn:TK49_03410, cex:CSE_04160, rmn:TK49_00460, rmn:TK49_00465, rmn:TK49_05475, cbol:CGC65_22565, rmn:TK49_15105, red:roselon_00100, rmn:TK49_03920, rmn:TK49_16005, caby:Cabys_2095, hgn:E6W36_08880, rmn:TK49_17160, rmn:TK49_03405